One subsystem of Streptococcus pneumoniae D39 Genome-Scale Metabolic Model (khoa-yelo/StrPne), a genome-scale metabolic model of Streptococcus pneumoniae D39: 23 reactions and 21 genes.
The model file names no subsystems; reactions are grouped by the subsystem or pathway that their identifiers have in BiGG, VMH, KEGG or MetaCyc, so a group may be only a fragment of its pathway.

1. phosphoribosylaminoimidazole-succinocarboxamide synthase, EC 6.3.2.6
   5-amino-1-(5-phospho-D-ribosyl)imidazole-4-carboxylate + L-Aspartate + ATP -> (S)-2-[5-Amino-1-(5-phospho-D-ribosyl)imidazole-4-carboxamido]succinate + ADP + H+ + Phosphate  (cytosol)
   Genes: SPD_0051

2. adenylosuccinate lyase, EC 4.3.2.2
   (S)-2-[5-Amino-1-(5-phospho-D-ribosyl)imidazole-4-carboxamido]succinate <-> 5-Amino-1-(5-Phospho-D-ribosyl)imidazole-4-carboxamide + Fumarate  (cytosol)
   Genes: SPD_0062

3. bifunctional purine biosynthesis protein PurH, EC 2.1.2.3
   10-Formyltetrahydrofolate + 5-Amino-1-(5-Phospho-D-ribosyl)imidazole-4-carboxamide <-> 5-Formamido-1-(5-phospho-D-ribosyl)imidazole-4-carboxamide + 5,6,7,8-Tetrahydrofolate  (cytosol)
   Genes: SPD_0057

4. bifunctional purine biosynthesis protein PurH, EC 2.1.2.3
   IMP + H2O <-> 5-Formamido-1-(5-phospho-D-ribosyl)imidazole-4-carboxamide  (cytosol)
   Genes: SPD_0057

5. phosphoribosylglycinamide formyltransferase, EC 2.1.2.2
   10-Formyltetrahydrofolate + N1-(5-Phospho-D-ribosyl)glycinamide <-> N2-Formyl-N1-(5-phospho-D-ribosyl)glycinamide + H+ + 5,6,7,8-Tetrahydrofolate  (cytosol)
   Genes: SPD_0055

6. phosphoribosylformylglycinamidine synthase, EC 6.3.5.3
   ATP + N2-Formyl-N1-(5-phospho-D-ribosyl)glycinamide + L-Glutamine + H2O -> 2-(Formamido)-N1-(5-phospho-D-ribosyl)acetamidine + ADP + L-Glutamate + H+ + Phosphate  (cytosol)
   Genes: SPD_0052

7. phosphoribosylformylglycinamidine cyclo-ligase, EC 6.3.3.1
   ATP + 2-(Formamido)-N1-(5-phospho-D-ribosyl)acetamidine -> 5-amino-1-(5-phospho-D-ribosyl)imidazole + ADP + 2 H+ + Phosphate  (cytosol)
   Genes: SPD_0054

8. 5-(carboxyamino)imidazole ribonucleotide synthase, EC 6.3.4.18
   5-amino-1-(5-phospho-D-ribosyl)imidazole + ATP + Bicarbonate -> 5-phosphoribosyl-5-carboxyaminoimidazole + ADP + H+ + Phosphate  (cytosol)
   Genes: SPD_0060

9. 5-(carboxyamino)imidazole ribonucleotide mutase, EC 5.4.99.18
   5-amino-1-(5-phospho-D-ribosyl)imidazole-4-carboxylate <-> 5-phosphoribosyl-5-carboxyaminoimidazole  (cytosol)
   Genes: SPD_0059

10. adenylosuccinate lyase, EC 4.3.2.2
   N6-(1,2-Dicarboxyethyl)-AMP <-> AMP + Fumarate  (cytosol)
   Genes: SPD_0062

11. dihydroorotate dehydrogenase (fumarate), EC 1.3.98.1
   Fumarate + (S)-Dihydroorotate <-> Succinate + Orotate  (cytosol)
   Genes: SPD_0665

12. orotate phosphoribosyltransferase, EC 2.4.2.10
   Orotidine 5'-phosphate + Diphosphate <-> Orotate + 5-Phospho-alpha-D-ribose 1-diphosphate  (cytosol)
   Genes: SPD_0609

13. amidophosphoribosyltransferase, EC 2.4.2.14
   L-Glutamine + H2O + 5-Phospho-alpha-D-ribose 1-diphosphate -> 5-Phospho-beta-D-ribosylamine + L-Glutamate + Diphosphate  (cytosol)
   Genes: SPD_0053

14. phosphoribosylamine--glycine ligase, EC 6.3.4.13
   ATP + Glycine + 5-Phospho-beta-D-ribosylamine <-> N1-(5-Phospho-D-ribosyl)glycinamide + ADP + H+ + Phosphate  (cytosol)
   Genes: SPD_0058

15. dihydroorotase, EC 3.5.2.3
   (S)-Dihydroorotate + H2O <-> N-Carbamoyl-L-aspartate + H+  (cytosol)
   Genes: SPD_1030

16. orotidine-5'-phosphate decarboxylase, EC 4.1.1.23
   H+ + Orotidine 5'-phosphate -> UMP + CO2  (cytosol)
   Genes: SPD_0608

17. aspartate carbamoyltransferase, EC 2.1.3.2
   L-Aspartate + Carbamoyl phosphate -> N-Carbamoyl-L-aspartate + H+ + Phosphate  (cytosol)
   Genes: SPD_1133

18. CTP synthase, EC 6.3.4.2
   ATP + L-Glutamine + H2O + UTP -> ADP + CTP + L-Glutamate + 2 H+ + Phosphate  (cytosol)
   Genes: SPD_0442

19. GMP reductase, EC 1.7.1.7
   GMP + 2 H+ + NADPH -> IMP + NADP+ + Ammonium  (cytosol)
   Genes: SPD_1107

20. adenylosuccinate synthetase, EC 6.3.4.4
   GTP + L-Aspartate + IMP -> N6-(1,2-Dicarboxyethyl)-AMP + GDP + 2 H+ + Phosphate  (cytosol)
   Genes: SPD_0024

21. IMP dehydrogenase, EC 1.1.1.205
   H2O + IMP + NAD+ -> H+ + NADH + Xanthosine 5'-phosphate  (cytosol)
   Genes: SPD_2055

22. GMP synthase, EC 6.3.5.2
   Xanthosine 5'-phosphate + ATP + L-Glutamine + H2O -> AMP + L-Glutamate + GMP + 2 H+ + Diphosphate  (cytosol)
   Genes: SPD_1274

23. guanylate kinase, EC 2.7.4.8
   dATP + GMP <-> dADP + GDP  (cytosol)
   Genes: SPD_1548

Genes: SPD_0053, SPD_0058, SPD_0055, SPD_0052, SPD_0054, SPD_0051, SPD_0062, SPD_0060, SPD_0059, SPD_0057, SPD_1107, SPD_0024, SPD_1548, SPD_1274, SPD_2055, SPD_1030, SPD_0609, SPD_0608, SPD_1133, SPD_0442, SPD_0665

Subsystem: Purine and Pyrimidine Biosynthesis